A KEGG organism pathway
Organism: Legionella pneumophila subsp. pneumophila Philadelphia 1 (serogroup 1) (Prokaryotes > Bacteria > other Gammaproteobacteria > Legionella)
Derived from the reference map by orthology, which does not show that the pathway is active here.

Reactions:
1D-myo-Inositol 3-phosphate => myo-Inositol. 1D-myo-Inositol 3-phosphate + H2O <=> myo-Inositol + Orthophosphate (R01187, EC 3.1.3.25). Catalysed by myo-inositol-1(or 4)-monophosphatase: suhB (lpg1748).
Inositol 1-phosphate => myo-Inositol. Inositol 1-phosphate + H2O <=> myo-Inositol + Orthophosphate (R01185, EC 3.1.3.25). Catalysed by myo-inositol-1(or 4)-monophosphatase: suhB.
myo-Inositol <=> 2,4,6/3,5-Pentahydroxycyclohexanone. myo-Inositol + NAD+ <=> 2,4,6/3,5-Pentahydroxycyclohexanone + NADH + H+ (R01183, EC 1.1.1.18). Catalysed by myo-inositol 2-dehydrogenase / D-chiro-inositol 1-dehydrogenase: lpg1652.
2,4,6/3,5-Pentahydroxycyclohexanone <=> 3D-3,5/4-Trihydroxycyclohexane-1,2-dione. 2,4,6/3,5-Pentahydroxycyclohexanone <=> 3D-3,5/4-Trihydroxycyclohexane-1,2-dione + H2O (R02782, EC 4.2.1.44). Catalysed by inosose dehydratase: iolE (lpg1649).
3D-3,5/4-Trihydroxycyclohexane-1,2-dione => 5-Deoxy-D-glucuronate. 3D-3,5/4-Trihydroxycyclohexane-1,2-dione + H2O <=> 5-Deoxy-D-glucuronate (R08603, EC 3.7.1.22). Catalysed by 3D-(3,5/4)-trihydroxycyclohexane-1,2-dione acylhydrolase (decyclizing): iolD (lpg1650).
2-Deoxy-5-keto-D-gluconic acid => 2-Deoxy-5-keto-D-gluconic acid 6-phosphate. 2-Deoxy-5-keto-D-gluconic acid + ATP <=> 2-Deoxy-5-keto-D-gluconic acid 6-phosphate + ADP (R05661, EC 2.7.1.92). Catalysed by 5-dehydro-2-deoxygluconokinase: lpg1651.
3-Oxopropanoate => Acetyl-CoA. 3-Oxopropanoate + CoA + NAD+ <=> Acetyl-CoA + CO2 + NADH + H+ (R00705, EC 1.2.1.18, 1.2.1.27). Catalysed by malonate-semialdehyde dehydrogenase (acetylating) / methylmalonate-semialdehyde dehydrogenase: mmsA (lpg0129).
3-Oxopropanoate => Acetyl-CoA. 3-Oxopropanoate + CoA + NADP+ <=> Acetyl-CoA + CO2 + NADPH + H+ (R00706, EC 1.2.1.18). Catalysed by malonate-semialdehyde dehydrogenase (acetylating) / methylmalonate-semialdehyde dehydrogenase: mmsA.
Glycerone phosphate => D-Glyceraldehyde 3-phosphate. D-Glyceraldehyde 3-phosphate <=> Glycerone phosphate (R01015, EC 5.3.1.1). Catalysed by triosephosphate isomerase (TIM): tpiA (lpg2792).
myo-Inositol 4-phosphate => myo-Inositol. myo-Inositol 4-phosphate + H2O <=> myo-Inositol + Orthophosphate (R01186, EC 3.1.3.25). Catalysed by myo-inositol-1(or 4)-monophosphatase: suhB.
1D-chiro-Inositol <=> 1-Keto-D-chiro-inositol. 1D-chiro-Inositol + NAD+ <=> 1-Keto-D-chiro-inositol + NADH + H+ (R09951, EC 1.1.1.369). Catalysed by myo-inositol 2-dehydrogenase / D-chiro-inositol 1-dehydrogenase: lpg1652.

Name of this pathway: Inositol phosphate metabolism - Legionella pneumophila subsp. pneumophila Philadelphia 1 (serogroup 1)
KEGG pathway lpn00562
Class: Metabolism > Carbohydrate metabolism
